One subsystem of Path2Models BMID000000140957, a genome-scale metabolic model of Saccharopolyspora erythraea (strain NRRL 23338): 19 reactions and 30 genes.
The model assigns no subsystems; reactions are grouped by the KEGG pathway of their KEGG reaction, so a group may be only a fragment of its pathway. Arrows are two-way because the pipeline did not curate directions.

reaction | equation | compartment | EC | gene rule | PMID
ATP:D-glucose 6-phosphotransferase | H(+) + beta-D-glucose 6-phosphate(2-) + ADP <-> ATP + D-glucopyranose | intracellular | 2.7.1.1, 2.7.1.2 | SACE_RS08365 [SACE_1700] or SACE_RS34675 [SACE_7183] | -
1D-myo-inositol-3-phosphate lyase (isomerizing) | beta-D-glucose 6-phosphate(2-) <-> 1D-myo-inositol 3-phosphate(2-) | intracellular | 5.5.1.4 | SACE_RS14520 [SACE_2992] or SACE_RS35515 [SACE_7359] or MetaCyc_GD36_202952_MONOMER or MetaCyc_GD36_207213_MONOMER | -
1D-myo-Inositol 3-phosphate phosphohydrolase | H2O + 1D-myo-inositol 3-phosphate(2-) <-> myo-inositol + phosphate | intracellular | 3.1.3.25 | SACE_RS08850 [SACE_1803] or SACE_RS33295 [SACE_6907] or MetaCyc_GD36_203485_MONOMER or MetaCyc_GD36_201795_MONOMER or MetaCyc_GD36_206358_MONOMER or MetaCyc_GD36_206768_MONOMER | -
myo-Inositol:NAD+ 2-oxidoreductase | H(+) + NADH(2-) + 2,4,6/3,5-pentahydroxycyclohexanone <-> myo-inositol + NAD(+) | intracellular | 1.1.1.18 | SACE_RS14460 [SACE_2980] or SACE_RS15875 [SACE_3276] or SACE_RS21995 [SACE_4537] or SACE_RS22585 [SACE_4657] or SACE_RS25060 [SACE_5193] | -
dTDP-6-deoxy-L-talose:NADP+ 4-oxidoreductase | H(+) + dTDP-4-dehydro-6-deoxy-L-mannose(2-) + NADPH <-> NADP(+) + dTDP-6-deoxy-beta-L-mannose | intracellular | 1.1.1.133, 1.1.1.134 | rfbD [SACE_6479] or MetaCyc_GD36_206345_MONOMER | -
R05516 | dTDP-6-deoxy-beta-L-mannose <-> dTDP-L-dihydrostreptose(2-) | intracellular | - | - | -
dTDP-L-dihydrostreptose:streptidine-6-phosphate dihydrostreptosyltransferase | H(+) + dTDP + O-(1->4)-alpha-L-dihydrostreptosylstreptidine 6-phosphate zwitterion <-> streptidine 6-phosphate + dTDP-L-dihydrostreptose(2-) | intracellular | 2.4.2.27 | - | -
R05547 | 1D-3-amino-1-guanidino-1,3-dideoxy-scyllo-inositol 6-phosphate + L-argininium(1+) <-> L-ornithinium(1+) + streptidine 6-phosphate | intracellular | - | - | -
L-Arginine:1-amino-1-deoxy-scyllo-inositol-4-phosphate amindinotransferase | L-ornithinium(1+) + 1-guanidino-1-deoxy-scyllo-inositol 4-phosphate(1-) <-> 1-ammonio-1-deoxy-scyllo-inositol 4-phosphate(1-) + L-argininium(1+) | intracellular | 2.1.4.2 | - | -
ATP:1-amino-1-deoxy-scyllo-inositol 4-phosphotransferase | H(+) + 1-ammonio-1-deoxy-scyllo-inositol 4-phosphate(1-) + ADP <-> 1-ammonio-1-deoxy-scyllo-inositol + ATP | intracellular | 2.7.1.65 | - | -
dTDP-4-dehydro-6-deoxy-D-glucose 3,5-epimerase | dTDP-4-dehydro-6-deoxy-L-mannose(2-) <-> dTDP-4-dehydro-6-deoxy-alpha-D-glucose | intracellular | 5.1.3.13 | SACE_RS03500 [SACE_0714] or SACE_RS30835 [SACE_6416] or MetaCyc_GD36_200708_MONOMER or MetaCyc_GD36_206279_MONOMER | -
dTDPglucose 4,6-hydro-lyase | H2O + dTDP-4-dehydro-6-deoxy-alpha-D-glucose <-> dTDP-alpha-D-glucose | intracellular | 4.2.1.46 | SACE_RS26745 [SACE_5581] or rfbB [SACE_6480] or MetaCyc_GD36_203825_MONOMER or MetaCyc_GD36_205456_MONOMER or MetaCyc_GD36_206346_MONOMER | -
dTTP:alpha-D-glucose-1-phosphate thymidylyltransferase | H(+) + diphosphate(3-) + dTDP-alpha-D-glucose <-> H(+) + dTTP(3-) + alpha-D-glucose 1-phosphate(2-) | intracellular | 2.7.7.24, 2.7.7.33 | rfbA [SACE_6883] or MetaCyc_GD36_206745_MONOMER | -
ATP:streptomycin 6-phosphotransferase | H(+) + streptomycin 6-phosphate(1+) + ADP <-> streptomycin(3+) + ATP | intracellular | 2.7.1.72 | - | -
Streptomycin-6-phosphate phosphohydrolase | H2O + streptomycin 6-phosphate(1+) <-> streptomycin(3+) + phosphate | intracellular | 3.1.3.39 | - | -
1-Guanidino-1-deoxy-scyllo-inositol-4-phosphate 4-phosphohydrolase | H2O + 1-guanidino-1-deoxy-scyllo-inositol 4-phosphate(1-) <-> 1-guanidiniumyl-1-deoxy-scyllo-inositol(1+) + phosphate | intracellular | 3.1.3.40 | - | -
R08843 | 2 H(+) + 1D-1-guanidiniumyl-1-deoxy-3-dehydro-scyllo-inositol(1+) <-> 1-guanidiniumyl-1-deoxy-scyllo-inositol(1+) | intracellular | - | - | -
ATP:1D-1-guanidino-3-amino-1,3-dideoxy-scyllo-inositol 6-phosphotransferase | H(+) + 1D-3-amino-1-guanidino-1,3-dideoxy-scyllo-inositol 6-phosphate + ADP <-> ATP + 1D-3-ammmonio-1-guanidiniumyl-1,3-dideoxy-scyllo-inositol(2+) | intracellular | 2.7.1.- | - | -
1D-1-Guanidino-3-amino-1,3-dideoxy-scyllo-inositol:pyruvate aminotransferase | pyruvate + 1D-3-ammmonio-1-guanidiniumyl-1,3-dideoxy-scyllo-inositol(2+) <-> L-alanine zwitterion + 1D-1-guanidiniumyl-1-deoxy-3-dehydro-scyllo-inositol(1+) | intracellular | 2.6.1.56 | - | -

Subsystem: Streptomycin biosynthesis